One subsystem of Path2Models BMID000000140401, a genome-scale metabolic model of Geobacter sp. (strain M18): 19 reactions and 34 genes.
The model assigns no subsystems; reactions are grouped by the KEGG pathway of their KEGG reaction, so a group may be only a fragment of its pathway. Arrows are two-way because the pipeline did not curate directions.

- H2O + D-fructofuranose 1,6-bisphosphate(4-) ⇌ beta-D-fructofuranose 6-phosphate(2-) + phosphate in the intracellular. D-Fructose-1,6-bisphosphate 1-phosphohydrolase (EC 3.1.3.11), encoded by GM18_1758 or GM18_2306 or GM18_2688 or GM18_3001 or MetaCyc_GHZL_1794_MONOMER. KEGG R00762, R04780.
- D-xylulose 5-phosphate(2-) + D-erythrose 4-phosphate(2-) ⇌ D-glyceraldehyde 3-phosphate + beta-D-fructofuranose 6-phosphate(2-) in the intracellular. D-Fructose 6-phosphate:D-glyceraldehyde-3-phosphate glycolaldehyde transferase (EC 2.2.1.1), encoded by GM18_0316 or GM18_0317 or GM18_1241 or MetaCyc_GHZL_1274_MONOMER. KEGG R01067, R01830.
- H(+) + NADH(2-) + 3-phosphonato-D-glyceroyl phosphate(4-) ⇌ D-glyceraldehyde 3-phosphate + NAD(+) + phosphate in the intracellular. D-glyceraldehyde-3-phosphate:NAD+ oxidoreductase (phosphorylating) (EC 1.2.1.12, 1.2.1.13, 1.2.1.59), encoded by GM18_1893 or GM18_4219 or MetaCyc_GHZL_1932_MONOMER or MetaCyc_GHZL_4295_MONOMER. KEGG R01061.
- glycerone phosphate ⇌ D-glyceraldehyde 3-phosphate in the intracellular. D-glyceraldehyde-3-phosphate aldose-ketose-isomerase (EC 5.3.1.1), encoded by GM18_1891 or MetaCyc_GHZL_1930_MONOMER. KEGG R01015.
- sedoheptulose 7-phosphate(2-) + D-glyceraldehyde 3-phosphate ⇌ D-xylulose 5-phosphate(2-) + D-ribose 5-phosphate in the intracellular. Sedoheptulose-7-phosphate:D-glyceraldehyde-3-phosphate glycolaldehyde transferase (EC 2.2.1.1), encoded by GM18_0316 or GM18_0317 or GM18_1241 or MetaCyc_GHZL_1274_MONOMER. KEGG R01641.
- D-ribulose 5-phosphate(2-) ⇌ D-ribose 5-phosphate in the intracellular. D-ribose-5-phosphate aldose-ketose-isomerase (EC 5.3.1.20, 5.3.1.6), encoded by GM18_3074 or MetaCyc_GHZL_3128_MONOMER. KEGG R01056.
- D-xylulose 5-phosphate(2-) ⇌ D-ribulose 5-phosphate(2-) in the intracellular. D-Ribulose-5-phosphate 3-epimerase (EC 5.1.3.1), encoded by GM18_0562 or MetaCyc_GHZL_572_MONOMER. KEGG R01529.
- H(+) + 3-phosphonato-D-glyceroyl phosphate(4-) + NADPH ⇌ NADP(+) + D-glyceraldehyde 3-phosphate + phosphate in the intracellular. D-glyceraldehyde-3-phosphate:NADP+ oxidoreductase (phosphorylating) (EC 1.2.1.13, 1.2.1.59), encoded by GM18_1893 or GM18_4219. KEGG R01063.
- D-fructofuranose 1,6-bisphosphate(4-) ⇌ D-glyceraldehyde 3-phosphate + glycerone phosphate in the intracellular. D-fructose-1,6-bisphosphate D-glyceraldehyde-3-phosphate-lyase (glycerone-phosphate-forming) (EC 4.1.2.13), no gene assigned. KEGG R01068, R01070.
- CO(2) + pyruvate + NADPH ⇌ NADP(+) + (S)-malate in the intracellular. (S)-Malate:NADP+ oxidoreductase(oxaloacetate-decarboxylating) (EC 1.1.1.38, 1.1.1.39, 1.1.1.40, 4.1.1.3), encoded by GM18_1181 or GM18_1711 or GM18_3276 or MetaCyc_GHZL_2836_MONOMER. KEGG R00216.
- H(+) + NADH(2-) + oxaloacetate ⇌ NAD(+) + (S)-malate in the intracellular. (S)-malate:NAD+ oxidoreductase (EC 1.1.1.299, 1.1.1.37, 1.1.1.38), encoded by GM18_2787. KEGG R00342.
- NAD(+) + (S)-malate ⇌ NADH(2-) + CO(2) + pyruvate in the intracellular. (S)-malate:NAD+ oxidoreductase (decarboxylating) (EC 1.1.1.38, 1.1.1.39, 1.1.1.40, 4.1.1.3), encoded by GM18_1181 or GM18_1711 or GM18_3276 or MetaCyc_GHZL_2836_MONOMER. KEGG R00214.
- CO(2) + ADP + phosphoenolpyruvate ⇌ ATP + oxaloacetate in the intracellular. ATP:oxaloacetate carboxy-lyase (transphosphorylating;phosphoenolpyruvate-forming) (EC 4.1.1.49), encoded by GM18_3619 or GM18_3618 or MetaCyc_GHZL_3687_MONOMER. KEGG R00341.
- oxaloacetate + L-glutamate ⇌ 2-oxoglutarate + L-aspartate(1-) in the intracellular. L-Aspartate:2-oxoglutarate aminotransferase (EC 2.6.1.1), encoded by GM18_3370 or MetaCyc_GHZL_3425_MONOMER. KEGG R00355.
- pyruvate + L-glutamate ⇌ 2-oxoglutarate + L-alanine zwitterion in the intracellular. L-Alanine:2-oxoglutarate aminotransferase (EC 2.6.1.2), encoded by GM18_1011. KEGG R00258.
- H(+) + oxaloacetate + phosphate ⇌ CO(2) + H2O + phosphoenolpyruvate in the intracellular. phosphate:oxaloacetate carboxy-lyase (adding phosphate;phosphoenolpyruvate-forming) (EC 4.1.1.31), encoded by GM18_3618 or GM18_3619. KEGG R00345.
- pyruvate + ATP + phosphate ⇌ H(+) + diphosphate(3-) + AMP + phosphoenolpyruvate in the intracellular. ATP:pyruvate,phosphate phosphotransferase (EC 2.7.9.1), encoded by GM18_3710 or MetaCyc_GHZL_3778_MONOMER. KEGG R00206.
- H(+) + oxaloacetate + NADPH ⇌ NADP(+) + (S)-malate in the intracellular. (S)-malate:NADP+ oxidoreductase (EC 1.1.1.299, 1.1.1.82), encoded by GM18_2787 or MetaCyc_GHZL_2836_MONOMER. KEGG R00343.
- 3-phosphonato-D-glyceroyl phosphate(4-) + ADP ⇌ 3-phospho-D-glycerate + ATP in the intracellular. ATP:3-phospho-D-glycerate 1-phosphotransferase (EC 2.7.2.3), encoded by GM18_1892 or MetaCyc_GHZL_1931_MONOMER. KEGG R01512.

Subsystem: Carbon fixation in photosynthetic organisms